One subsystem of ER (cumbof/muODE), a genome-scale metabolic model of an organism or community that the file does not name: 6 reactions and 2 genes.

1. diphosphate phosphohydrolase, EC 3.6.1.1
   H2O + PPi → 2 Phosphate + H+  (cytosol)
   Genes: CP001107_1_1284
   KEGG R00004; MetaNetX MNXR100808

2. Triphosphate phosphohydrolase, EC 3.6.1.1
   H2O + Triphosphate → PPi + Phosphate + H+  (cytosol)
   Genes: CP001107_1_1284
   KEGG R00138; MetaNetX MNXR103069

3. AMP:diphosphate phospho-D-ribosyltransferase, EC 2.4.2.7
   PRPP + Adenine → PPi + H+ + AMP  (cytosol)
   Genes: CP001107_1_2150
   KEGG R00190; MetaNetX MNXR95482

4. GMP:diphosphate 5-phospho-alpha-D-ribosyltransferase, EC 2.4.2.22
   PRPP + Guanine → PPi + H+ + GMP  (cytosol)
   Genes: CP001107_1_2150
   KEGG R01229; MetaNetX MNXR100409

5. 1-(5'-Phosphoribosyl)-5-amino-4-imidazolecarboxamide:pyrophosphate phosphoribosyltransferase, EC 2.4.2.7
   PRPP + 5-Amino-4-imidazolecarboxyamide → PPi + H+ + AICAR  (cytosol)
   Genes: CP001107_1_2150
   KEGG R04378; MetaNetX MNXR95483

6. adenine phosphoribosyltransferase, EC 2.4.2.7
   PPi + H+ + AICAR ⇌ PRPP + C04051  (cytosol)
   Genes: CP001107_1_2150
   KEGG R04378; MetaNetX MNXR95483

Genes: CP001107_1_1284, CP001107_1_2150

Subsystem: (aminomethyl)phosphonate degradation